One subsystem of Path2Models BMID000000140210, a genome-scale metabolic model of Streptomyces scabies (strain 87.22): 3 reactions and 10 genes.
The model assigns no subsystems; reactions are grouped by the KEGG pathway of their KEGG reaction, so a group may be only a fragment of its pathway. Arrows are two-way because the pipeline did not curate directions.

1. succinyl-CoA:acetoacetate CoA-transferase, EC 2.8.3.5
   acetoacetate + succinyl-CoA(5-) <-> acetoacetyl-CoA(4-) + succinate(2-)  (intracellular)
   Genes: SCAB_90621 or SCAB_90631

2. Acetyl-CoA:acetyl-CoA C-acetyltransferase, EC 2.3.1.16, 2.3.1.9
   CoA + acetoacetyl-CoA(4-) <-> 2 acetyl-CoA(4-)  (intracellular)
   Genes: SCAB_13361 or SCAB_28481 or SCAB_54571 or SCAB_65321 or SCAB_68691 or SCAB_84931

3. (S)-3-hydroxy-3-methylglutaryl-CoA acetoacetate-lyase (acetyl-CoA-forming), EC 4.1.3.4
   acetoacetate + acetyl-CoA(4-) <-> (3S)-3-hydroxy-3-methylglutaryl-CoA(5-)  (intracellular)
   Genes: SCAB_58011 or MetaCyc_GJ76_5672_MONOMER

Subsystem: Synthesis and degradation of ketone bodies